Generated by homology with MetaCyc database (JunGeng/Microbiota-D3): pyruvate fermentation to hexanol (engineered)
Organism: an organism or community that the file does not name
3 reactions and 2 genes.

1. hexanal dehydrogenase (RXN-12568)
   hexanoyl-CoA + NADH-P-OR-NOP + H+ -> CoA + 1-hexanal + NAD(P)+  (system)
   Genes: WP_008115860.1
   Evidence: PMID 21707101

2. hexanol dehydrogenase (HEXANOL-RXN)
   1-hexanal + NADH + H+ -> 1-hexanol + NAD+  (system)
   Genes: WP_008115860.1

3. pyruvate synthase;pyruvate:ferredoxin oxidoreductase;pyruvate ferredoxin oxidoreductase;pyruvate-ferredoxin oxidoreductase (PYRUFLAVREDUCT-RXN), EC 1.2.7.1
   CoA + 2 Oxidized-ferredoxins + pyruvate <-> acetyl-CoA + CO2 + H+ + 2 Reduced-ferredoxins  (system)
   Genes: WP_008118067.1
   Rhea 12768; KEGG R01196

Genes: WP_008115860.1, WP_008118067.1